O-glycan degradation in Escherichia coli O103H2 str 12009
Subsystem of AGORA2 Escherichia coli O103H2 str 12009, a genome-scale metabolic model of Escherichia coli O103H2 str 12009, version 2.01. It holds 5 reactions and 3 genes.

reaction | equation | compartment | EC | gene rule | PMID
GD1BS: GD1b synthase | CMP-N-acetyl-beta-neuraminate(2-) + ganglioside GM1 ⇌ CMP + GD1b + H+ | cytosol | - | ECO103_RS02070 or WP_000347235.1 | -
GD2S: GD2 synthase | N-Acetyl-D-galactosaminyl-1,4-beta-N-acetylneuraminyl-2,3-alpha-D- galactosyl-1,4-beta-D-glucosylceramide + CMP-N-acetyl-beta-neuraminate(2-) ⇌ CMP + GD2 + H+ | cytosol | - | WP_000347235.1 or ECO103_RS02070 | -
GQ1S: GQ1 synthase | CMP-N-acetyl-beta-neuraminate(2-) + GT1a ⇌ CMP + GQ1 + H+ | cytosol | - | WP_000347235.1 or ECO103_RS02070 | -
GT1BS: GT1b synthase | CMP-N-acetyl-beta-neuraminate(2-) + N-acetylneuraminosyl-D-galactosyl-N-acetyl-D-galactosaminyl-(N-acetylneuraminosyl)-D-galactosyl-D-glucosylceramide dianion ⇌ CMP + GT1b + H+ | cytosol | - | ECO103_RS02070 or WP_000347235.1 | -
NEU23: Sialidase, Cytosol (Neu2) | GT1b + H2O → N-acetylneuraminate + GD1b | cytosol | - | WP_000871517.1 | -

Genes: ECO103_RS02070, WP_000347235.1, WP_000871517.1